Xylene degradation in Shigella sonnei (strain Ss046)
Subsystem of Path2Models BMID000000140468, a genome-scale metabolic model of Shigella sonnei (strain Ss046). It holds 8 reactions and 13 genes.
The model assigns no subsystems; reactions are grouped by the KEGG pathway of their KEGG reaction, so a group may be only a fragment of its pathway. Arrows are two-way because the pipeline did not curate directions.

- H2O + 2-Hydroxy-2,4-pentadienoate ⇌ 4-hydroxy-2-oxopentanoate in the intracellular. R02601 (EC 4.2.1.-, 4.2.1.80), encoded by SSON_0329 or MetaCyc_GJJF_328_MONOMER.
- pyruvate + acetaldehyde ⇌ 4-hydroxy-2-oxopentanoate in the intracellular. 4-hydroxy-2-oxopentanoate pyruvate-lyase (acetaldehyde-forming) (EC 4.1.3.39), encoded by SSON_0331 or MetaCyc_GJJF_330_MONOMER.
- H(+) + NADH(2-) + acetyl-CoA(4-) ⇌ CoA + acetaldehyde + NAD(+) in the intracellular. acetaldehyde:NAD+ oxidoreductase (CoA-acetylating) (EC 1.2.1.10), encoded by SSON_0330 or SSON_1939 or SSON_2535 or MetaCyc_GJJF_1836_MONOMER or MetaCyc_GJJF_329_MONOMER.
- H(+) + NADH(2-) + propionyl-CoA(4-) ⇌ CoA + NAD(+) + propanal in the intracellular. propanal:NAD+ oxidoreductase (CoA-acylating) (EC 1.2.1.10, 1.2.1.27), encoded by SSON_2071.
- H(+) + NADH(2-) + dioxygen + p-cumate ⇌ cis-5,6-dihydroxy-4-isopropylcyclohexa-1,3-dienecarboxylate + NAD(+) in the intracellular. R05247 (EC 1.13.11.-, 1.14.12.-), encoded by SSON_2622 or SSON_2624.
- pyruvate + propanal ⇌ 4-hydroxy-2-oxohexanoate in the intracellular. R05298 (EC 4.1.3.-, 4.1.3.39), encoded by SSON_0331 or MetaCyc_GJJF_330_MONOMER.
- 2-Hydroxy-cis-hex-2,4-dienoate + H2O ⇌ 4-hydroxy-2-oxohexanoate in the intracellular. R05297 (EC 4.2.1.132, 4.2.1.80), encoded by SSON_0329.
- 2-Hydroxy-5-methyl-cis,cis-muconate ⇌ 5-methyl-2-oxo-3-hexene-1,6-dioate in the intracellular. 2-Hydroxy-5-methyl-cis,cis-muconate 2-Oxo-5-methyl-cis-muconate isomerase (EC 5.3.2.-), encoded by SSON_1664.

Genes: SSON_0331, MetaCyc_GJJF_330_MONOMER, SSON_0329, MetaCyc_GJJF_328_MONOMER, SSON_0330, SSON_1939, SSON_2535, MetaCyc_GJJF_1836_MONOMER, MetaCyc_GJJF_329_MONOMER, SSON_2071, SSON_2622, SSON_2624, SSON_1664